Pathway: Lysine degradation - Corynebacterium ulcerans 210932
KEGG pathway cun00310
Organism: Corynebacterium ulcerans 210932 (Prokaryotes > Bacteria > Actinomycetota > Corynebacterium)
Projected from a reference pathway through KEGG orthologs, so not all of it need apply to this organism.
Class: Metabolism > Amino acid metabolism

[Reactions]
  5-Aminopentanoate <=> 5-Oxopentanoate. 5-Aminopentanoate + 2-Oxoglutarate <=> 5-Oxopentanoate + L-Glutamate (R02274, EC 2.6.1.48). Catalysed by 4-aminobutyrate aminotransferase / (S)-3-amino-2-methylpropionate transaminase / 5-aminovalerate transaminase: gabT (Cul210932_2295).
  5-Oxopentanoate <=> Glutarate. 5-Oxopentanoate + NAD+ + H2O <=> Glutarate + NADH + H+ (R02401, EC 1.2.1.20). Catalysed by succinate-semialdehyde dehydrogenase / glutarate-semialdehyde dehydrogenase: Cul210932_2146, Cul210932_2294, Cul210932_2297, gabD (Cul210932_0719).
  Enzyme N6-(dihydrolipoyl)lysine => Enzyme N6-(lipoyl)lysine. Enzyme N6-(dihydrolipoyl)lysine + NAD+ <=> Enzyme N6-(lipoyl)lysine + NADH + H+ (R07618, EC 1.8.1.4). Catalysed by dihydrolipoyl dehydrogenase: lpd (Cul210932_0297).
